Pathway: Nitrogen metabolism - Bifidobacterium breve 689b
KEGG pathway bbrv00910
Organism: Bifidobacterium breve 689b (Prokaryotes > Bacteria > Actinomycetota > Bifidobacterium)
Derived from the reference map by orthology, which does not show that the pathway is active here.
Class: Metabolism > Energy metabolism

The biological process of the nitrogen cycle is a complex interplay among different microorganisms catalyzing different reactions, where nitrogen is found in various oxidation states ranging from +5 in nitrate to -3 in ammonia. The core nitrogen cycle involves four reduction pathways and two oxidation pathways. Nitrogen fixation is the process of reducing atmospheric molecular nitrogen to ammonia, a biologically useful reduced form incorporated into amino acids and other vital compounds. The ability of fixing atmospheric nitrogen by the nitrogenase enzyme complex is present in restricted prokaryotes (diazotrophs). The other reduction pathways are assimilatory nitrate reduction and dissimilatory nitrate reduction both for conversion to ammonia, and denitrification. Denitrification is a respiration in which nitrate or nitrite is reduced as a terminal electron acceptor under low oxygen or anoxic conditions, producing gaseous nitrogen compounds (N2, NO and N2O) to the atmosphere. The two oxidation pathways are nitrification and anaerobic ammonium oxidation (anammox). Nitrification is the oxidation of ammonia (NH3) with oxygen into nitrite followed by the oxidation of nitrite into nitrate. The first step is performed by ammonia-oxidizing microorganisms (e.g., Nitrosomonas and Nitrosococcus) and the second step by nitrite-oxidizing microorganisms (e.g., Nitrobacter). Anammox is a biochemical process of oxidizing ammonium (NH4+) into dinitrogen gas (N2) using nitrite as an electron acceptor. It occurs in the anammoxosome, a membrane bound compartment inside the cytoplasm, of anammox bacteria (e.g., Planctomycetes).

## Reactions
  Ammonia => L-Glutamine. ATP + L-Glutamate + Ammonia <=> ADP + Orthophosphate + L-Glutamine (R00253, EC 6.3.1.2). Catalysed by glutamine synthetase: B689b_0681, B689b_1307.
  L-Glutamate <=> Ammonia. L-Glutamate + NADP+ + H2O <=> 2-Oxoglutarate + Ammonia + NADPH + H+ (R00248, EC 1.4.1.13, 1.4.1.4). Catalysed by glutamate dehydrogenase (NADP+): B689b_0013; glutamate synthase (NADPH) large chain: B689b_0947; glutamate synthase (NADPH) small chain: B689b_0948.
  L-Glutamine => L-Glutamate. 2 L-Glutamate + NADP+ <=> L-Glutamine + 2-Oxoglutarate + NADPH + H+ (R00114, EC 1.4.1.13). Catalysed by glutamate synthase (NADPH) large chain: B689b_0947; glutamate synthase (NADPH) small chain: B689b_0948.
  CO2 => HCO3-. HCO3- + H+ <=> CO2 + H2O (R10092, EC 4.2.1.1). Catalysed by carbonic anhydrase: B689b_0022.
